Metabolic pathways - Neisseria mucosa FDAARGOS_260 (part 4 of 6)
KEGG pathway nsi01100
Organism: Neisseria mucosa FDAARGOS_260 (Prokaryotes > Bacteria > Betaproteobacteria > Neisseria)
Derived from the reference map by orthology, which does not show that the pathway is active here.

C5 isoprenoid biosynthesis, non-mevalonate pathway (module M00096, partly present)
1) D-Glyceraldehyde 3-phosphate + Pyruvate <=> 1-Deoxy-D-xylulose 5-phosphate. Pyruvate + D-Glyceraldehyde 3-phosphate <=> 1-Deoxy-D-xylulose 5-phosphate + CO2 (R05636, EC 2.2.1.7). Catalysed by 1-deoxy-D-xylulose-5-phosphate synthase: A6J88_05970.
2) 1-Deoxy-D-xylulose 5-phosphate <=> 2-C-Methyl-D-erythritol 4-phosphate. 2-C-Methyl-D-erythritol 4-phosphate + NADP+ <=> 1-Deoxy-D-xylulose 5-phosphate + NADPH + H+ (R05688, EC 1.1.1.267). Catalysed by 1-deoxy-D-xylulose-5-phosphate reductoisomerase: A6J88_02655.
3) 2-C-Methyl-D-erythritol 4-phosphate <=> 4-(Cytidine 5'-diphospho)-2-C-methyl-D-erythritol. 2-C-Methyl-D-erythritol 4-phosphate + CTP <=> 4-(Cytidine 5'-diphospho)-2-C-methyl-D-erythritol + Diphosphate (R05633, EC 2.7.7.60). Catalysed by 2-C-methyl-D-erythritol 4-phosphate cytidylyltransferase: A6J88_08255.
4) 4-(Cytidine 5'-diphospho)-2-C-methyl-D-erythritol <=> 2-Phospho-4-(cytidine 5'-diphospho)-2-C-methyl-D-erythritol. 4-(Cytidine 5'-diphospho)-2-C-methyl-D-erythritol + ATP <=> 2-Phospho-4-(cytidine 5'-diphospho)-2-C-methyl-D-erythritol + ADP (R05634, EC 2.7.1.148). Catalysed by 4-diphosphocytidyl-2-C-methyl-D-erythritol kinase: A6J88_13005.
5) 2-Phospho-4-(cytidine 5'-diphospho)-2-C-methyl-D-erythritol <=> 2-C-Methyl-D-erythritol 2,4-cyclodiphosphate. 2-Phospho-4-(cytidine 5'-diphospho)-2-C-methyl-D-erythritol <=> 2-C-Methyl-D-erythritol 2,4-cyclodiphosphate + CMP (R05637, EC 4.6.1.12). Catalysed by 2-C-methyl-D-erythritol 2,4-cyclodiphosphate synthase: A6J88_08400.
6) 2-C-Methyl-D-erythritol 2,4-cyclodiphosphate <=> 1-Hydroxy-2-methyl-2-butenyl 4-diphosphate. 2-C-Methyl-D-erythritol 2,4-cyclodiphosphate + 2 Reduced ferredoxin <=> 1-Hydroxy-2-methyl-2-butenyl 4-diphosphate + H2O + 2 Oxidized ferredoxin (R08689, EC 1.17.7.1). Catalysed by (E)-4-hydroxy-3-methylbut-2-enyl-diphosphate synthase: ispG (A6J88_07695). Alternatively: 1-Hydroxy-2-methyl-2-butenyl 4-diphosphate + H2O + Oxidized flavodoxin <=> 2-C-Methyl-D-erythritol 2,4-cyclodiphosphate + Reduced flavodoxin (R10859, EC 1.17.7.3). Catalysed by (E)-4-hydroxy-3-methylbut-2-enyl-diphosphate synthase: ispG.
7) 1-Hydroxy-2-methyl-2-butenyl 4-diphosphate <=> Isopentenyl diphosphate. 1-Hydroxy-2-methyl-2-butenyl 4-diphosphate + 2 Reduced ferredoxin + 2 H+ <=> Isopentenyl diphosphate + 2 Oxidized ferredoxin + H2O (R05884, EC 1.17.7.4). Catalysed by 4-hydroxy-3-methylbut-2-en-1-yl diphosphate reductase: A6J88_05755.
8) Isopentenyl diphosphate <=> Dimethylallyl diphosphate. Reaction R01123. No gene is listed for this step.

Thiamine biosynthesis, prokaryotes, AIR (+ DXP/glycine) => TMP/TPP (module M00895, partly present)
1) Sulfur-carrier protein <=> Adenylyl-[sulfur-carrier protein]. Reaction R07459. No gene is listed for this step.
2) Adenylyl-[sulfur-carrier protein] <=> Thiocarboxy-[sulfur-carrier protein]. Reaction R07461. No gene is listed for this step.
3) New starting compound: Glycine <=> Iminoglycine. Glycine + Oxygen <=> Iminoglycine + Hydrogen peroxide (R07463, EC 1.4.3.19). Catalysed by glycine oxidase: A6J88_01930.
4) 1-Deoxy-D-xylulose 5-phosphate + Iminoglycine + Thiocarboxy-[sulfur-carrier protein] <=> 2-[(2R,5Z)-2-Carboxy-4-methylthiazol-5(2H)-ylidene]ethyl phosphate. 1-Deoxy-D-xylulose 5-phosphate + Iminoglycine + Thiocarboxy-[sulfur-carrier protein] <=> 2-[(2R,5Z)-2-Carboxy-4-methylthiazol-5(2H)-ylidene]ethyl phosphate + Sulfur-carrier protein + 2 H2O (R10247, EC 2.8.1.10). Catalysed by thiazole synthase: A6J88_01905.
5) 2-[(2R,5Z)-2-Carboxy-4-methylthiazol-5(2H)-ylidene]ethyl phosphate <=> 2-(2-Carboxy-4-methylthiazol-5-yl)ethyl phosphate. Reaction R09977. No gene is listed for this step.
6) New starting compound: Aminoimidazole ribotide <=> 4-Amino-2-methyl-5-(phosphooxymethyl)pyrimidine. Aminoimidazole ribotide + S-Adenosyl-L-methionine <=> 4-Amino-2-methyl-5-(phosphooxymethyl)pyrimidine + 5'-Deoxyadenosine + L-Methionine + Formate + CO (R03472, EC 4.1.99.17). Catalysed by phosphomethylpyrimidine synthase: A6J88_05190.
7) 4-Amino-2-methyl-5-(phosphooxymethyl)pyrimidine <=> 4-Amino-5-hydroxymethyl-2-methylpyrimidine diphosphate. ATP + 4-Amino-2-methyl-5-(phosphooxymethyl)pyrimidine <=> ADP + 4-Amino-5-hydroxymethyl-2-methylpyrimidine diphosphate (R04509, EC 2.7.4.7). Catalysed by hydroxymethylpyrimidine/phosphomethylpyrimidine kinase: thiD (A6J88_12930).
8) 4-Amino-5-hydroxymethyl-2-methylpyrimidine diphosphate + 2-(2-Carboxy-4-methylthiazol-5-yl)ethyl phosphate <=> Thiamin monophosphate. 4-Amino-5-hydroxymethyl-2-methylpyrimidine diphosphate + 2-(2-Carboxy-4-methylthiazol-5-yl)ethyl phosphate <=> Thiamin monophosphate + Diphosphate + CO2 (R10712, EC 2.5.1.3). Catalysed by thiamine-phosphate pyrophosphorylase: A6J88_01915.
9) Thiamin monophosphate <=> Thiamin diphosphate. ATP + Thiamin monophosphate <=> ADP + Thiamin diphosphate (R00617, EC 2.7.4.16). Catalysed by thiamine-monophosphate kinase: thiL (A6J88_06340).

Pyridoxal phosphate biosynthesis, erythrose-4P => pyridoxal-P (module M00124, partly present)
1) D-Erythrose 4-phosphate <=> 4-Phospho-D-erythronate. Reaction R01825. No gene is listed for this step.
2) 4-Phospho-D-erythronate <=> 2-Oxo-3-hydroxy-4-phosphobutanoate. Reaction R04210. No gene is listed for this step.
3) 2-Oxo-3-hydroxy-4-phosphobutanoate <=> O-Phospho-4-hydroxy-L-threonine. O-Phospho-4-hydroxy-L-threonine + 2-Oxoglutarate <=> 2-Oxo-3-hydroxy-4-phosphobutanoate + L-Glutamate (R05085, EC 2.6.1.52). Catalysed by phosphoserine aminotransferase: A6J88_12845.
4) O-Phospho-4-hydroxy-L-threonine <=> 2-Amino-3-oxo-4-phosphonooxybutyrate. O-Phospho-4-hydroxy-L-threonine + NAD+ <=> 2-Amino-3-oxo-4-phosphonooxybutyrate + NADH + H+ (R05681, EC 1.1.1.262). Catalysed by 4-hydroxythreonine-4-phosphate dehydrogenase: pdxA (A6J88_02615).
5) 2-Amino-3-oxo-4-phosphonooxybutyrate <=> 3-Amino-2-oxopropyl phosphate. 2-Amino-3-oxo-4-phosphonooxybutyrate <=> 3-Amino-2-oxopropyl phosphate + CO2 (R07406, EC 1.1.1.262). Catalysed by 4-hydroxythreonine-4-phosphate dehydrogenase: pdxA.
6) 3-Amino-2-oxopropyl phosphate <=> Pyridoxine phosphate. 3-Amino-2-oxopropyl phosphate + 1-Deoxy-D-xylulose 5-phosphate <=> Pyridoxine phosphate + Orthophosphate + 2 H2O (R05838, EC 2.6.99.2). Catalysed by pyridoxine 5-phosphate synthase: A6J88_00270.
7) Pyridoxine phosphate <=> Pyridoxal phosphate. Pyridoxine phosphate + Oxygen <=> Hydrogen peroxide + Pyridoxal phosphate (R00278, EC 1.4.3.5). Catalysed by pyridoxamine 5'-phosphate oxidase: pdxH (A6J88_07895).

Denitrification, nitrate => nitrogen (module M00529, partly present)
1) Nitrate <=> Nitrite. Nitrite + Acceptor + H2O <=> Nitrate + Reduced acceptor (R00798, EC 1.7.99.-). Catalysed by nitrate reductase / nitrite oxidoreductase, alpha subunit: A6J88_00725; nitrate reductase / nitrite oxidoreductase, beta subunit: narH (A6J88_00645); nitrate reductase gamma subunit: narI (A6J88_00655).
2) Nitrite <=> Nitric oxide. Nitric oxide + H2O + Ferricytochrome c <=> Nitrite + Ferrocytochrome c + H+ (R00783, EC 1.7.2.1). Catalysed by nitrite reductase (NO-forming): nirK (A6J88_07705). Alternatively: Nitric oxide + H2O + Oxidized azurin <=> Nitrite + Reduced azurin + H+ (R00785, EC 1.7.2.1). Catalysed by nitrite reductase (NO-forming): nirK.
3) Nitric oxide <=> Nitrous oxide. 2 Nitric oxide + 2 Ferrocytochrome c + 2 H+ <=> Nitrous oxide + 2 Ferricytochrome c + H2O (R00294, EC 1.7.2.5). Catalysed by nitric oxide reductase subunit B: A6J88_07710.
4) Nitrous oxide <=> Nitrogen. Nitrogen + 2 Ferricytochrome c + H2O <=> Nitrous oxide + 2 Ferrocytochrome c + 2 H+ (R02804, EC 1.7.2.4). Catalysed by nitrous-oxide reductase: nosZ (A6J88_07050).

Pantothenate biosynthesis, valine/L-aspartate => pantothenate (module M00119, partly present)
1) L-Valine <=> 3-Methyl-2-oxobutanoic acid. Reaction R01214 (A6J88_05930), as in step 5 of module M00019.
2) 3-Methyl-2-oxobutanoic acid <=> 2-Dehydropantoate. 5,10-Methylenetetrahydrofolate + 3-Methyl-2-oxobutanoic acid + H2O <=> Tetrahydrofolate + 2-Dehydropantoate (R01226, EC 2.1.2.11). Catalysed by 3-methyl-2-oxobutanoate hydroxymethyltransferase: panB (A6J88_10940).
3) 2-Dehydropantoate <=> (R)-Pantoate. Reaction R02472. No gene is listed for this step.
4) New starting compound: L-Aspartate <=> beta-Alanine. L-Aspartate <=> beta-Alanine + CO2 (R00489, EC 4.1.1.11). Catalysed by aspartate 1-decarboxylase: panD (A6J88_00585).
5) (R)-Pantoate + beta-Alanine <=> Pantothenate. ATP + (R)-Pantoate + beta-Alanine <=> AMP + Diphosphate + Pantothenate (R02473, EC 6.3.2.1). Catalysed by pantoate--beta-alanine ligase: A6J88_10930.

Adenine ribonucleotide degradation, AMP => Urate (module M00958, partly present)
1) AMP <=> IMP. Reaction R00181. No gene is listed for this step.
2) IMP <=> Inosine. IMP + H2O <=> Inosine + Orthophosphate (R01126, EC 3.1.3.5, 3.1.3.-). Catalysed by 5'/3'-nucleotidase: A6J88_11770; GMP/IMP 5'-nucleotidase: A6J88_08215.
3) From the substrate of step 1: AMP <=> Adenosine. AMP + H2O <=> Adenosine + Orthophosphate (R00183, EC 3.1.3.5). Catalysed by 5'/3'-nucleotidase: A6J88_11770.
4) Adenosine <=> Inosine. Adenosine + H2O <=> Inosine + Ammonia (R01560, EC 3.5.4.4). Catalysed by purine-nucleoside/S-methyl-5'-thioadenosine phosphorylase / adenosine deaminase: pgeF (A6J88_09225).
5) Inosine <=> Hypoxanthine. Inosine + Orthophosphate <=> Hypoxanthine + alpha-D-Ribose 1-phosphate (R01863, EC 2.4.2.1). Catalysed by purine-nucleoside/S-methyl-5'-thioadenosine phosphorylase / adenosine deaminase: pgeF.
6) Hypoxanthine <=> Xanthine. Reaction R01768 or R01769. No gene is listed for this step.
7) Xanthine <=> Urate. Reaction R02103 or R02107. No gene is listed for this step.

Biotin biosynthesis, pimeloyl-ACP/CoA => biotin (module M00123, partly present)
1) Pimeloyl-[acyl-carrier protein] <=> 8-Amino-7-oxononanoate. Reaction R10124. No gene is listed for this step.
2) New starting compound: Pimeloyl-CoA <=> 8-Amino-7-oxononanoate. Reaction R03210. No gene is listed for this step.
3) 8-Amino-7-oxononanoate <=> 7,8-Diaminononanoate. S-Adenosyl-L-methionine + 8-Amino-7-oxononanoate <=> S-Adenosyl-4-methylthio-2-oxobutanoate + 7,8-Diaminononanoate (R03231, EC 2.6.1.62). Catalysed by adenosylmethionine---8-amino-7-oxononanoate aminotransferase: A6J88_00165.
4) 7,8-Diaminononanoate <=> Dethiobiotin. ATP + 7,8-Diaminononanoate + CO2 <=> ADP + Orthophosphate + Dethiobiotin (R03182, EC 6.3.3.3). Catalysed by dethiobiotin synthetase: A6J88_00160.
5) Dethiobiotin <=> Biotin. Dethiobiotin + Sulfur donor + 2 S-Adenosyl-L-methionine + 2 e- + 2 H+ <=> Biotin + 2 L-Methionine + 2 5'-Deoxyadenosine (R01078, EC 2.8.1.6). Catalysed by biotin synthase: bioB (A6J88_11170).

Assimilatory sulfate reduction, sulfate => H2S (module M00176, partly present)
1) Sulfate <=> Adenylyl sulfate. ATP + Sulfate <=> Diphosphate + Adenylyl sulfate (R00529, EC 2.7.7.4). Catalysed by sulfate adenylyltransferase subunit 1: A6J88_07320; sulfate adenylyltransferase subunit 2: A6J88_11435.
2) Adenylyl sulfate <=> 3'-Phosphoadenylyl sulfate. Reaction R00509. No gene is listed for this step.
3) 3'-Phosphoadenylyl sulfate <=> Sulfite. Thioredoxin + 3'-Phosphoadenylyl sulfate <=> Thioredoxin disulfide + Sulfite + Adenosine 3',5'-bisphosphate (R02021, EC 1.8.4.8). Catalysed by phosphoadenosine phosphosulfate reductase: A6J88_11420.
4) Sulfite <=> Hydrogen sulfide. Hydrogen sulfide + 3 NADP+ + 3 H2O <=> Sulfite + 3 NADPH + 3 H+ (R00858, EC 1.8.1.2). Catalysed by sulfite reductase (NADPH) flavoprotein alpha-component: A6J88_11925; sulfite reductase (NADPH) hemoprotein beta-component: A6J88_06625.

Isoleucine biosynthesis, pyruvate => 2-oxobutanoate (module M00535, partly present)
1) Pyruvate <=> (R)-2-Methylmalate. Reaction R07399. No gene is listed for this step.
2) (R)-2-Methylmalate <=> 2-Methylmaleate. (R)-2-Methylmalate <=> 2-Methylmaleate + H2O (R03896, EC 4.2.1.35). Catalysed by 3-isopropylmalate/(R)-2-methylmalate dehydratase large subunit: leuC; 3-isopropylmalate/(R)-2-methylmalate dehydratase small subunit: leuD.
3) 2-Methylmaleate <=> D-erythro-3-Methylmalate. 2-Methylmaleate + H2O <=> D-erythro-3-Methylmalate (R03898, EC 4.2.1.35). Catalysed by 3-isopropylmalate/(R)-2-methylmalate dehydratase large subunit: leuC; 3-isopropylmalate/(R)-2-methylmalate dehydratase small subunit: leuD.
4) D-erythro-3-Methylmalate <=> 2-Oxobutanoate. 2-Oxobutanoate + CO2 + NADH + H+ <=> D-erythro-3-Methylmalate + NAD+ (R00994, EC 1.1.1.85). Catalysed by 3-isopropylmalate dehydrogenase: leuB.

Cysteine biosynthesis, methionine => cysteine (module M00609, partly present)
1) L-Methionine <=> S-Adenosyl-L-methionine. Orthophosphate + Diphosphate + S-Adenosyl-L-methionine <=> ATP + L-Methionine + H2O (R00177, EC 2.5.1.6). Catalysed by S-adenosylmethionine synthetase: A6J88_00265.
2) S-Adenosyl-L-methionine <=> S-Adenosyl-L-homocysteine. Reaction R10404. No gene is listed for this step.
3) S-Adenosyl-L-homocysteine <=> S-Ribosyl-L-homocysteine. S-Adenosyl-L-homocysteine + H2O <=> S-Ribosyl-L-homocysteine + Adenine (R00194, EC 3.2.2.9). Catalysed by adenosylhomocysteine nucleosidase: A6J88_09170.
4) S-Ribosyl-L-homocysteine <=> L-Homocysteine. S-Ribosyl-L-homocysteine <=> (S)-4,5-Dihydroxypentane-2,3-dione + L-Homocysteine (R01291, EC 4.4.1.21). Catalysed by S-ribosylhomocysteine lyase: A6J88_13300.
5) L-Homocysteine <=> L-Cystathionine. Reaction R10305. No gene is listed for this step.
6) L-Cystathionine <=> L-Cysteine. Reaction R01001. No gene is listed for this step.

Thiamine salvage pathway, HMP/HET => TMP (module M00899, partly present)
1) 5-(2-Hydroxyethyl)-4-methylthiazole <=> 4-Methyl-5-(2-phosphooxyethyl)thiazole. Reaction R04448. No gene is listed for this step.
2) New starting compound: 4-Amino-5-hydroxymethyl-2-methylpyrimidine <=> 4-Amino-2-methyl-5-(phosphooxymethyl)pyrimidine. ATP + 4-Amino-5-hydroxymethyl-2-methylpyrimidine <=> ADP + 4-Amino-2-methyl-5-(phosphooxymethyl)pyrimidine (R03471, EC 2.7.1.49). Catalysed by hydroxymethylpyrimidine/phosphomethylpyrimidine kinase: thiD.
3) 4-Amino-2-methyl-5-(phosphooxymethyl)pyrimidine <=> 4-Amino-5-hydroxymethyl-2-methylpyrimidine diphosphate. Reaction R04509 (thiD), as in step 7 of module M00895.
4) 4-Amino-5-hydroxymethyl-2-methylpyrimidine diphosphate + 4-Methyl-5-(2-phosphooxyethyl)thiazole <=> Thiamin monophosphate. 4-Amino-5-hydroxymethyl-2-methylpyrimidine diphosphate + 4-Methyl-5-(2-phosphooxyethyl)thiazole <=> Diphosphate + Thiamin monophosphate (R03223, EC 2.5.1.3). Catalysed by thiamine-phosphate pyrophosphorylase: A6J88_01915.

Serine biosynthesis, glycerate-3P => serine (module M00020, partly present)
1) 3-Phospho-D-glycerate <=> 3-Phosphonooxypyruvate. Reaction R01513. No gene is listed for this step.
2) 3-Phosphonooxypyruvate <=> O-Phospho-L-serine. O-Phospho-L-serine + 2-Oxoglutarate <=> 3-Phosphonooxypyruvate + L-Glutamate (R04173, EC 2.6.1.52). Catalysed by phosphoserine aminotransferase: A6J88_12845.
3) O-Phospho-L-serine <=> L-Serine. O-Phospho-L-serine + H2O <=> L-Serine + Orthophosphate (R00582, EC 3.1.3.3). Catalysed by phosphoserine phosphatase: serB (A6J88_06400).

C10-C20 isoprenoid biosynthesis, bacteria (module M00364, partly present)
1) Dimethylallyl diphosphate + Isopentenyl diphosphate <=> Geranyl diphosphate. Dimethylallyl diphosphate + Isopentenyl diphosphate <=> Diphosphate + Geranyl diphosphate (R01658, EC 2.5.1.1). Catalysed by farnesyl diphosphate synthase: A6J88_03535.
2) Geranyl diphosphate + Isopentenyl diphosphate <=> trans,trans-Farnesyl diphosphate. Geranyl diphosphate + Isopentenyl diphosphate <=> Diphosphate + trans,trans-Farnesyl diphosphate (R02003, EC 2.5.1.10). Catalysed by farnesyl diphosphate synthase: A6J88_03535.
3) trans,trans-Farnesyl diphosphate + Isopentenyl diphosphate <=> Geranylgeranyl diphosphate. Reaction R02061. No gene is listed for this step.

Polyamine biosynthesis, arginine => agmatine => putrescine => spermidine (module M00133, partly present)
1) L-Arginine <=> Agmatine. Reaction R00566. No gene is listed for this step.
2) Agmatine <=> Putrescine. Reaction R01157. No gene is listed for this step.
3) New starting compound: S-Adenosyl-L-methionine <=> S-Adenosylmethioninamine. S-Adenosyl-L-methionine + H+ <=> S-Adenosylmethioninamine + CO2 (R00178, EC 4.1.1.50). Catalysed by S-adenosylmethionine decarboxylase: speD (A6J88_11655).
4) S-Adenosylmethioninamine + Putrescine <=> Spermidine. S-Adenosylmethioninamine + Putrescine <=> 5'-Methylthioadenosine + Spermidine (R01920, EC 2.5.1.16). Catalysed by spermidine synthase: A6J88_06635, A6J88_08735.

Glycogen degradation, glycogen => glucose-6P (module M00855, partly present)
1) Starch <=> D-Glucose 1-phosphate. Starch + Orthophosphate <=> Amylose + D-Glucose 1-phosphate (R02111, EC 2.4.1.1). Catalysed by glycogen phosphorylase: A6J88_10505; glycogen debranching enzyme: glgX (A6J88_10510).
2) D-Glucose 1-phosphate <=> D-Glucose 6-phosphate (R08639, EC 5.4.2.2). Catalysed by phosphomannomutase / phosphoglucomutase: A6J88_11915.

Guanine ribonucleotide degradation, GMP => Urate (module M00959, partly present)
1) GMP <=> Guanosine. GMP + H2O <=> Guanosine + Orthophosphate (R01227, EC 3.1.3.5, 3.1.3.-). Catalysed by 5'/3'-nucleotidase: A6J88_11770; GMP/IMP 5'-nucleotidase: A6J88_08215.
2) Guanosine <=> Guanine. Guanosine + Orthophosphate <=> Guanine + alpha-D-Ribose 1-phosphate (R02147, EC 2.4.2.1). Catalysed by purine-nucleoside/S-methyl-5'-thioadenosine phosphorylase / adenosine deaminase: pgeF.
3) Guanine <=> Xanthine. Reaction R01676. No gene is listed for this step.
4) Xanthine <=> Urate. Reaction R02103 or R02107. No gene is listed for this step.

GDP-DDmanHep biosynthesis, sedoheptulose-7P => GDP-DDmanHep (module M01028, partly present)
1) Sedoheptulose 7-phosphate <=> D-glycero-alpha-D-manno-Heptose 7-phosphate (R09769, EC 5.3.1.28). Catalysed by D-sedoheptulose 7-phosphate isomerase: A6J88_02555.
2) D-glycero-alpha-D-manno-Heptose 7-phosphate <=> D-glycero-alpha-D-manno-Heptose 1,7-bisphosphate. Reaction R09770. No gene is listed for this step.
3) D-glycero-alpha-D-manno-Heptose 1,7-bisphosphate <=> D-glycero-alpha-D-manno-Heptose 1-phosphate. D-glycero-alpha-D-manno-Heptose 1,7-bisphosphate + H2O <=> D-glycero-alpha-D-manno-Heptose 1-phosphate + Orthophosphate (R09771, EC 3.1.3.83). Catalysed by D-glycero-D-manno-heptose 1,7-bisphosphate phosphatase: A6J88_06040.
4) D-glycero-alpha-D-manno-Heptose 1-phosphate <=> GDP-D-glycero-alpha-D-manno-heptose. Reaction R09772. No gene is listed for this step.

Further reactions
  3-Oxopropanoate <=> 3-Hydroxypropanoate. 3-Hydroxypropanoate + NADP+ <=> 3-Oxopropanoate + NADPH + H+ (R09289, EC 1.1.1.-). Catalysed by 3-hydroxy acid dehydrogenase / malonic semialdehyde reductase: A6J88_11690.
  2-Hydroxymuconate <=> gamma-Oxalocrotonate (R03966, EC 5.3.2.6). Catalysed by 4-oxalocrotonate tautomerase: A6J88_11700.
  Acetaldehyde <=> Acetyl-CoA. Acetaldehyde + CoA + NAD+ <=> Acetyl-CoA + NADH + H+ (R00228, EC 1.2.1.10). Catalysed by acetaldehyde dehydrogenase / alcohol dehydrogenase: A6J88_04440.
  2-Hydroxy-5-methyl-cis,cis-muconate <=> 2-Oxo-5-methyl-cis-muconate (R05389, EC 5.3.2.6). Catalysed by 4-oxalocrotonate tautomerase: A6J88_11700.
  2-Oxoglutarate <=> L-Glutamate. L-Glutamate + NADP+ + H2O <=> 2-Oxoglutarate + Ammonia + NADPH + H+ (R00248, EC 1.4.1.4). Catalysed by glutamate dehydrogenase (NADP+): A6J88_00360.
  5'-Methylthioadenosine <=> 5-Methylthio-D-ribose. 5'-Methylthioadenosine + H2O <=> Adenine + 5-Methylthio-D-ribose (R01401, EC 3.2.2.9). Catalysed by adenosylhomocysteine nucleosidase: A6J88_09170.
  5'-Methylthioadenosine <=> S-Methyl-5-thio-D-ribose 1-phosphate. 5'-Methylthioadenosine + Orthophosphate <=> Adenine + S-Methyl-5-thio-D-ribose 1-phosphate (R01402, EC 2.4.2.28). Catalysed by purine-nucleoside/S-methyl-5'-thioadenosine phosphorylase / adenosine deaminase: pgeF.
  4-Methylthio-2-oxobutanoic acid <=> L-Methionine. 4-Methylthio-2-oxobutanoic acid + L-Glutamate <=> L-Methionine + 2-Oxoglutarate (R07396, EC 2.6.1.57). Catalysed by aromatic-amino-acid transaminase: A6J88_06310.
  Geranylgeranyl diphosphate <=> Prephytoene diphosphate. 2 Geranylgeranyl diphosphate <=> Diphosphate + Prephytoene diphosphate (R02065, EC 2.5.1.32). Catalysed by 15-cis-phytoene synthase: hpnD (A6J88_08330).
  Prephytoene diphosphate <=> 15-cis-Phytoene. Prephytoene diphosphate <=> Diphosphate + 15-cis-Phytoene (R04218, EC 2.5.1.32). Catalysed by 15-cis-phytoene synthase: hpnD.
  trans-Anhydromevalonate 5-phosphate <=> Isopentenyl phosphate. trans-Anhydromevalonate 5-phosphate <=> Isopentenyl phosphate + CO2 (R12895, EC 4.1.1.126). Catalysed by flavin prenyltransferase: A6J88_00295.
  5-Oxopentanoate <=> Glutarate. 5-Oxopentanoate + NAD+ + H2O <=> Glutarate + NADH + H+ (R02401, EC 1.2.1.20). Catalysed by succinate-semialdehyde dehydrogenase / glutarate-semialdehyde dehydrogenase: A6J88_13520.
  L-Lysine <=> D-Lysine (R00460, EC 5.1.1.10). Catalysed by amino-acid racemase: A6J88_09675.
  Hydroxypyruvate <=> D-Glycerate. D-Glycerate + NAD+ <=> Hydroxypyruvate + NADH + H+ (R01388, EC 1.1.1.29). Catalysed by glycerate dehydrogenase: A6J88_03185.
  2-Phosphoglycolate <=> Glycolate. 2-Phosphoglycolate + H2O <=> Glycolate + Orthophosphate (R01334, EC 3.1.3.18). Catalysed by phosphoglycolate phosphatase: A6J88_04510, A6J88_13605.
  Demethylmenaquinol <=> Menaquinol. Demethylmenaquinol + S-Adenosyl-L-methionine <=> Menaquinol + S-Adenosyl-L-homocysteine (R09736, EC 2.1.1.163). Catalysed by demethylmenaquinone methyltransferase / 2-methoxy-6-polyprenyl-1,4-benzoquinol methylase: A6J88_10195.
  Coproporphyrin III <=> Fe-coproporphyrin III. Fe-coproporphyrin III + 2 H+ <=> Coproporphyrin III + Fe2+ (R11329, EC 4.99.1.9). Catalysed by protoporphyrin/coproporphyrin ferrochelatase: A6J88_06550.
  L-Leucine <=> 4-Methyl-2-oxopentanoate. L-Leucine + 2-Oxoglutarate <=> 4-Methyl-2-oxopentanoate + L-Glutamate (R01090, EC 2.6.1.42). Catalysed by branched-chain amino acid aminotransferase: A6J88_05930.
  D-Mannose 6-phosphate <=> D-Mannose 1-phosphate (R01818, EC 5.4.2.8). Catalysed by phosphomannomutase / phosphoglucomutase: A6J88_11915.
  Oxaloacetate <=> L-Aspartate. L-Aspartate + 2-Oxoglutarate <=> Oxaloacetate + L-Glutamate (R00355, EC 2.6.1.1). Catalysed by aspartate aminotransferase: A6J88_01530.
  Pyruvate <=> L-Alanine. L-Alanine + 2-Oxoglutarate <=> Pyruvate + L-Glutamate (R00258, EC 2.6.1.2). Catalysed by alanine-synthesizing transaminase: A6J88_08440.
  Anthraniloyl-CoA <=> 2-Methylquinolin-4-ol. Anthraniloyl-CoA + 2 Malonyl-CoA <=> 2-Methylquinolin-4-ol + 3 CO2 + 3 CoA (R12049, EC 2.3.1.-). Catalysed by acyl carrier protein: A6J88_03930.
  Indoleglycerol phosphate <=> Indole. Indoleglycerol phosphate <=> Indole + D-Glyceraldehyde 3-phosphate (R02340, EC 4.2.1.20). Catalysed by tryptophan synthase alpha chain: A6J88_07065; tryptophan synthase beta chain: trpB.
  5,10-Methylenetetrahydrofolate <=> 5-Methyltetrahydrofolate. 5-Methyltetrahydrofolate + NAD+ <=> 5,10-Methylenetetrahydrofolate + NADH + H+ (R07168, EC 1.5.1.54). Catalysed by methylenetetrahydrofolate reductase (NADH): A6J88_08300.
  Thiamin monophosphate <=> Thiamine. Thiamin monophosphate + H2O <=> Thiamine + Orthophosphate (R02135, EC 3.1.3.100). Catalysed by ribosome biogenesis GTPase / thiamine phosphate phosphatase: rsgA (A6J88_02950).
  UDP-N-acetyl-alpha-D-glucosamine <=> UDP-2-acetamido-4-dehydro-2,6-dideoxyglucose. UDP-N-acetyl-alpha-D-glucosamine <=> UDP-2-acetamido-4-dehydro-2,6-dideoxyglucose + H2O (R10266, EC 4.2.1.135). Catalysed by UDP-N-acetylglucosamine 4,6-dehydratase: A6J88_04730.
  2-trans,6-trans-Farnesal <=> Farnesoic acid. 2-trans,6-trans-Farnesal + NAD+ + H2O <=> Farnesoic acid + NADH + H+ (R08146, EC 1.2.1.3). Catalysed by aldehyde dehydrogenase (NAD+): A6J88_06175.
  Amylose <=> Starch (R02110, EC 2.4.1.18). Catalysed by 1,4-alpha-glucan branching enzyme: A6J88_11485.
  L-Threonine <=> 2-Oxobutanoate. L-Threonine <=> 2-Oxobutanoate + Ammonia (R00996, EC 4.3.1.19). Catalysed by threonine dehydratase: ilvA (A6J88_09245).
  7,8-Dihydroneopterin 3'-triphosphate <=> 6-Pyruvoyltetrahydropterin. 7,8-Dihydroneopterin 3'-triphosphate <=> 6-Pyruvoyltetrahydropterin + Triphosphate (R04286, EC 4.2.3.12). Catalysed by 6-pyruvoyltetrahydropterin/6-carboxytetrahydropterin synthase: queD.
  Ammonia <=> L-Glutamine. ATP + L-Glutamate + Ammonia <=> ADP + Orthophosphate + L-Glutamine (R00253, EC 6.3.1.2). Catalysed by glutamine synthetase: glnA (A6J88_00005).
  (2R)-3-Sulfolactate <=> 3-Sulfopyruvate. (2R)-3-Sulfolactate + NAD+ <=> 3-Sulfopyruvate + NADH + H+ (R07136, EC 1.1.1.37). Catalysed by malate dehydrogenase: A6J88_11465.
  Reduced FMN <=> FMN. Reduced FMN + NAD+ <=> FMN + NADH + H+ (R05705, EC 1.5.1.36). Catalysed by flavin reductase (NADH): hpaC (A6J88_13285).
  L-Serine <=> Pyruvate. L-Serine <=> Pyruvate + Ammonia (R00220, EC 4.3.1.17, 4.3.1.19). Catalysed by L-serine dehydratase: A6J88_02375; threonine dehydratase: ilvA.
  3-Aminopropanal <=> beta-Alanine. 3-Aminopropanal + NAD+ + H2O <=> beta-Alanine + NADH + H+ (R00904, EC 1.2.1.3). Catalysed by aldehyde dehydrogenase (NAD+): A6J88_06175.
  8-Amino-7-(carboxyamino)nonanoate <=> Dethiobiotin. 8-Amino-7-(carboxyamino)nonanoate + ATP <=> Dethiobiotin + ADP + Orthophosphate (R12934, EC 6.3.3.3). Catalysed by dethiobiotin synthetase: A6J88_00160.
  CDP-4-dehydro-6-deoxy-D-glucose <=> CDP-4-dehydro-3,6-dideoxy-D-glucose. CDP-4-dehydro-3,6-dideoxy-D-glucose + NAD+ + H2O <=> CDP-4-dehydro-6-deoxy-D-glucose + NADH + H+ (R03391, EC 1.17.1.1). Catalysed by CDP-4-dehydro-6-deoxyglucose reductase, E3: A6J88_09775.
  CDP-4-dehydro-6-deoxy-D-glucose <=> CDP-4-dehydro-3,6-dideoxy-D-glucose. CDP-4-dehydro-3,6-dideoxy-D-glucose + NADP+ + H2O <=> CDP-4-dehydro-6-deoxy-D-glucose + NADPH + H+ (R03392, EC 1.17.1.1). Catalysed by CDP-4-dehydro-6-deoxyglucose reductase, E3: A6J88_09775.
  UDP-N-acetyl-alpha-D-glucosamine <=> UDP-N-acetyl-2-amino-2-deoxy-D-glucuronate. UDP-N-acetyl-alpha-D-glucosamine + 2 NAD+ + H2O <=> UDP-N-acetyl-2-amino-2-deoxy-D-glucuronate + 2 NADH + 2 H+ (R00421, EC 1.1.1.136). Catalysed by UDP-N-acetyl-D-glucosamine dehydrogenase: A6J88_04790.
  UDP-N-acetyl-2-amino-2-deoxy-D-glucuronate <=> UDP-2-acetamido-2-deoxy-alpha-D-ribo-hex-3-uluronate. UDP-N-acetyl-2-amino-2-deoxy-D-glucuronate + NAD+ <=> UDP-2-acetamido-2-deoxy-alpha-D-ribo-hex-3-uluronate + NADH + H+ (R10140, EC 1.1.1.335). Catalysed by UDP-N-acetyl-2-amino-2-deoxyglucuronate dehydrogenase: A6J88_04690.
  1D-myo-Inositol 3-phosphate <=> myo-Inositol. 1D-myo-Inositol 3-phosphate + H2O <=> myo-Inositol + Orthophosphate (R01187, EC 3.1.3.25). Catalysed by myo-inositol-1(or 4)-monophosphatase: A6J88_05550, A6J88_07290.
  N4-Acetylaminobutanal <=> 4-Acetamidobutanoate. N4-Acetylaminobutanal + NAD+ + H2O <=> 4-Acetamidobutanoate + NADH + H+ (R05050, EC 1.2.1.3). Catalysed by aldehyde dehydrogenase (NAD+): A6J88_06175.
  gamma-L-Glutamylputrescine <=> gamma-Glutamyl-gamma-aminobutyraldehyde. gamma-L-Glutamylputrescine + H2O + Oxygen <=> gamma-Glutamyl-gamma-aminobutyraldehyde + Ammonia + Hydrogen peroxide (R07415, EC 1.4.3.-). Catalysed by gamma-glutamylputrescine oxidase: A6J88_11280.
  (S)-Malate <=> Pyruvate + CO2. (S)-Malate + NADP+ <=> Pyruvate + CO2 + NADPH + H+ (R00216, EC 1.1.1.40). Catalysed by malate dehydrogenase (oxaloacetate-decarboxylating)(NADP+): A6J88_00780.
  D-Galactose <=> alpha-D-Galactose (R10619, EC 5.1.3.3). Catalysed by aldose 1-epimerase: A6J88_07885.
  1-Acyl-sn-glycerol 3-phosphate <=> Phosphatidate. Phosphatidate + CoA <=> 1-Acyl-sn-glycerol 3-phosphate + Acyl-CoA (R02241, EC 2.3.1.51). Catalysed by 1-acyl-sn-glycerol-3-phosphate acyltransferase: A6J88_06035, A6J88_13485, A6J88_13650.
  2,5-Dioxopentanoate <=> 2-Oxoglutarate. 2,5-Dioxopentanoate + NADP+ + H2O <=> 2-Oxoglutarate + NADPH + H+ (R00264, EC 1.2.1.3). Catalysed by aldehyde dehydrogenase (NAD+): A6J88_06175.
  (S)-1-Pyrroline-5-carboxylate <=> L-Proline. L-Proline + NAD+ <=> (S)-1-Pyrroline-5-carboxylate + NADH + H+ (R01248, EC 1.5.1.2). Catalysed by pyrroline-5-carboxylate reductase: A6J88_03750.
  3-(Methylthio)propanoyl-CoA <=> 3-(Methylthio)acryloyl-CoA. 3-(Methylthio)propanoyl-CoA + Acceptor <=> 3-(Methylthio)acryloyl-CoA + Reduced acceptor (R11130, EC 1.3.99.41). Catalysed by 3-(methylsulfanyl)propanoyl-CoA dehydrogenase: A6J88_02965.
  Succinate semialdehyde <=> Succinate. Succinate semialdehyde + NAD+ + H2O <=> Succinate + NADH + H+ (R00713, EC 1.2.1.16, 1.2.1.24). Catalysed by succinate-semialdehyde dehydrogenase / glutarate-semialdehyde dehydrogenase: A6J88_13520; succinate-semialdehyde dehydrogenase: A6J88_11730.
  Succinate semialdehyde <=> Succinate. Succinate semialdehyde + NADP+ + H2O <=> Succinate + NADPH + H+ (R00714, EC 1.2.1.16, 1.2.1.79). Catalysed by succinate-semialdehyde dehydrogenase / glutarate-semialdehyde dehydrogenase: A6J88_13520; succinate-semialdehyde dehydrogenase: A6J88_11730.
  Prephenate <=> L-Arogenate. Oxaloacetate + L-Arogenate <=> L-Aspartate + Prephenate (R01731, EC 2.6.1.57). Catalysed by aromatic-amino-acid transaminase: A6J88_06310.
  L-Ornithine <=> D-Ornithine (R00672, EC 5.1.1.10). Catalysed by amino-acid racemase: A6J88_09675.
  L-Arogenate <=> L-Phenylalanine. L-Arogenate <=> L-Phenylalanine + H2O + CO2 (R00691, EC 4.2.1.51). Catalysed by chorismate mutase / prephenate dehydratase: A6J88_13390.
